Pathway: Metabolic pathways - Salmonella enterica subsp. enterica serovar Typhi Ty2 (part 3 of 9)
KEGG pathway stt01100
Organism: Salmonella enterica subsp. enterica serovar Typhi Ty2 (Prokaryotes > Bacteria > Enterobacteria > Salmonella)
Derived from the reference map by orthology, which does not show that the pathway is active here.

Menaquinone biosynthesis, chorismate (+ polyprenyl-PP) => menaquinol (module M00116, complete in this genome):
(9) Demethylmenaquinol <=> Menaquinol. Demethylmenaquinol + S-Adenosyl-L-methionine <=> Menaquinol + S-Adenosyl-L-homocysteine (R09736, EC 2.1.1.163). Catalysed by demethylmenaquinone methyltransferase / 2-methoxy-6-polyprenyl-1,4-benzoquinol methylase: ubiE (t3327).

Ubiquinone biosynthesis, prokaryotes, chorismate (+ polyprenyl-PP) => ubiquinol (module M00117, complete in this genome):
(1) Chorismate <=> 4-Hydroxybenzoate. 4-Hydroxybenzoate + Pyruvate <=> Chorismate (R01302, EC 4.1.3.40). Catalysed by chorismate lyase: ubiC (t4139).
(2) 4-Hydroxybenzoate + all-trans-Polyprenyl diphosphate <=> 4-Hydroxy-3-polyprenylbenzoate. all-trans-Polyprenyl diphosphate + 4-Hydroxybenzoate <=> 4-Hydroxy-3-polyprenylbenzoate + Diphosphate (R05000, EC 2.5.1.39). Catalysed by 4-hydroxybenzoate polyprenyltransferase: ubiA (t4140).
(3) 4-Hydroxy-3-polyprenylbenzoate <=> 2-Polyprenylphenol. 2-Polyprenylphenol + CO2 <=> 4-Hydroxy-3-polyprenylbenzoate (R04985, EC 4.1.1.98). Catalysed by 4-hydroxy-3-polyprenylbenzoate decarboxylase: yigC (t3319); flavin prenyltransferase: ubiX (t0508), t2822.
(4) 2-Polyprenylphenol <=> 2-Polyprenyl-6-hydroxyphenol. 2-Polyprenylphenol + NADPH + H+ + Oxygen <=> 2-Polyprenyl-6-hydroxyphenol + NADP+ + H2O (R08768, EC 1.14.13.240). Catalysed by 2-polyprenylphenol 6-hydroxylase: t2974.
(5) 2-Polyprenyl-6-hydroxyphenol <=> 2-Polyprenyl-6-methoxyphenol. 2-Polyprenyl-6-hydroxyphenol + S-Adenosyl-L-methionine <=> 2-Polyprenyl-6-methoxyphenol + S-Adenosyl-L-homocysteine (R08769, EC 2.1.1.222). Catalysed by 2-polyprenyl-6-hydroxyphenyl methylase / 3-demethylubiquinone-9 3-methyltransferase: ubiG (t0588).
(6) 2-Polyprenyl-6-methoxyphenol <=> 2-Methoxy-6-all-trans-polyprenyl-1,4-benzoquinol. 2-Polyprenyl-6-methoxyphenol + Oxygen <=> 2-Methoxy-6-all-trans-polyprenyl-1,4-benzoquinol + H2O (R12658, EC 1.14.13.-). Catalysed by 2-octaprenyl-6-methoxyphenol hydroxylase: visB (t2975).
(7) 2-Methoxy-6-all-trans-polyprenyl-1,4-benzoquinol <=> 5-Methoxy-2-methyl-3-(all-trans-polyprenyl)benzene-1,4-diol. S-Adenosyl-L-methionine + 2-Methoxy-6-all-trans-polyprenyl-1,4-benzoquinol <=> S-Adenosyl-L-homocysteine + 5-Methoxy-2-methyl-3-(all-trans-polyprenyl)benzene-1,4-diol (R09737, EC 2.1.1.201). Catalysed by demethylmenaquinone methyltransferase / 2-methoxy-6-polyprenyl-1,4-benzoquinol methylase: ubiE.
(8) 5-Methoxy-2-methyl-3-(all-trans-polyprenyl)benzene-1,4-diol <=> 3-Demethylubiquinol. 5-Methoxy-2-methyl-3-(all-trans-polyprenyl)benzene-1,4-diol + Reduced acceptor + Oxygen <=> 3-Demethylubiquinol + Acceptor + H2O (R12067, EC 1.14.99.60). Catalysed by 3-demethoxyubiquinol 3-hydroxylase: yleB (t2202).
(9) 3-Demethylubiquinol <=> Ubiquinol. S-Adenosyl-L-methionine + 3-Demethylubiquinol <=> S-Adenosyl-L-homocysteine + Ubiquinol (R12657, EC 2.1.1.64). Catalysed by 2-polyprenyl-6-hydroxyphenyl methylase / 3-demethylubiquinone-9 3-methyltransferase: ubiG.

C5 isoprenoid biosynthesis, non-mevalonate pathway (module M00096, complete in this genome):
(1) D-Glyceraldehyde 3-phosphate + Pyruvate <=> 1-Deoxy-D-xylulose 5-phosphate. Pyruvate + D-Glyceraldehyde 3-phosphate <=> 1-Deoxy-D-xylulose 5-phosphate + CO2 (R05636, EC 2.2.1.7). Catalysed by 1-deoxy-D-xylulose-5-phosphate synthase: dxs (t2441).
(2) 1-Deoxy-D-xylulose 5-phosphate <=> 2-C-Methyl-D-erythritol 4-phosphate. 2-C-Methyl-D-erythritol 4-phosphate + NADP+ <=> 1-Deoxy-D-xylulose 5-phosphate + NADPH + H+ (R05688, EC 1.1.1.267). Catalysed by 1-deoxy-D-xylulose-5-phosphate reductoisomerase: dxr (t0221).
(3) 2-C-Methyl-D-erythritol 4-phosphate <=> 4-(Cytidine 5'-diphospho)-2-C-methyl-D-erythritol. 2-C-Methyl-D-erythritol 4-phosphate + CTP <=> 4-(Cytidine 5'-diphospho)-2-C-methyl-D-erythritol + Diphosphate (R05633, EC 2.7.7.60). Catalysed by 2-C-methyl-D-erythritol 4-phosphate cytidylyltransferase: ygbP (t2831).
(4) 4-(Cytidine 5'-diphospho)-2-C-methyl-D-erythritol <=> 2-Phospho-4-(cytidine 5'-diphospho)-2-C-methyl-D-erythritol. 4-(Cytidine 5'-diphospho)-2-C-methyl-D-erythritol + ATP <=> 2-Phospho-4-(cytidine 5'-diphospho)-2-C-methyl-D-erythritol + ADP (R05634, EC 2.7.1.148). Catalysed by 4-diphosphocytidyl-2-C-methyl-D-erythritol kinase: ipk (t1097).
(5) 2-Phospho-4-(cytidine 5'-diphospho)-2-C-methyl-D-erythritol <=> 2-C-Methyl-D-erythritol 2,4-cyclodiphosphate. 2-Phospho-4-(cytidine 5'-diphospho)-2-C-methyl-D-erythritol <=> 2-C-Methyl-D-erythritol 2,4-cyclodiphosphate + CMP (R05637, EC 4.6.1.12). Catalysed by 2-C-methyl-D-erythritol 2,4-cyclodiphosphate synthase: ygbB (t2830).
(6) 2-C-Methyl-D-erythritol 2,4-cyclodiphosphate <=> 1-Hydroxy-2-methyl-2-butenyl 4-diphosphate. 2-C-Methyl-D-erythritol 2,4-cyclodiphosphate + 2 Reduced ferredoxin <=> 1-Hydroxy-2-methyl-2-butenyl 4-diphosphate + H2O + 2 Oxidized ferredoxin (R08689, EC 1.17.7.1). Catalysed by (E)-4-hydroxy-3-methylbut-2-enyl-diphosphate synthase: gcpE (t0333). Alternatively: 1-Hydroxy-2-methyl-2-butenyl 4-diphosphate + H2O + Oxidized flavodoxin <=> 2-C-Methyl-D-erythritol 2,4-cyclodiphosphate + Reduced flavodoxin (R10859, EC 1.17.7.3). Catalysed by (E)-4-hydroxy-3-methylbut-2-enyl-diphosphate synthase: gcpE.
(7) 1-Hydroxy-2-methyl-2-butenyl 4-diphosphate <=> Isopentenyl diphosphate. 1-Hydroxy-2-methyl-2-butenyl 4-diphosphate + 2 Reduced ferredoxin + 2 H+ <=> Isopentenyl diphosphate + 2 Oxidized ferredoxin + H2O (R05884, EC 1.17.7.4). Catalysed by 4-hydroxy-3-methylbut-2-en-1-yl diphosphate reductase: lytB (t0051).
(8) Isopentenyl diphosphate <=> Dimethylallyl diphosphate (R01123, EC 5.3.3.2). Catalysed by isopentenyl-diphosphate Delta-isomerase: t2957.

Thiamine biosynthesis, prokaryotes, AIR (+ DXP/tyrosine) => TMP/TPP (module M00127, complete in this genome):
(1) Sulfur-carrier protein <=> Adenylyl-[sulfur-carrier protein]. Sulfur-carrier protein + ATP <=> Adenylyl-[sulfur-carrier protein] + Diphosphate (R07459, EC 2.7.7.73). Catalysed by sulfur carrier protein ThiS adenylyltransferase: thiF (t3469).
(2) Adenylyl-[sulfur-carrier protein] <=> Thiocarboxy-[sulfur-carrier protein]. [Enzyme]-S-sulfanylcysteine + Adenylyl-[sulfur-carrier protein] + Reduced acceptor <=> AMP + Thiocarboxy-[sulfur-carrier protein] + [Enzyme]-cysteine + Acceptor (R07461, EC 2.8.1.4). Catalysed by tRNA uracil 4-sulfurtransferase: t2438.
(3) New starting compound: L-Tyrosine <=> Iminoglycine. L-Tyrosine + S-Adenosyl-L-methionine + Reduced acceptor <=> Iminoglycine + 4-Cresol + 5'-Deoxyadenosine + L-Methionine + Acceptor (R10246, EC 4.1.99.19). Catalysed by 2-iminoacetate synthase: thiH (t3472).
(4) 1-Deoxy-D-xylulose 5-phosphate + Iminoglycine + Thiocarboxy-[sulfur-carrier protein] <=> 2-[(2R,5Z)-2-Carboxy-4-methylthiazol-5(2H)-ylidene]ethyl phosphate. 1-Deoxy-D-xylulose 5-phosphate + Iminoglycine + Thiocarboxy-[sulfur-carrier protein] <=> 2-[(2R,5Z)-2-Carboxy-4-methylthiazol-5(2H)-ylidene]ethyl phosphate + Sulfur-carrier protein + 2 H2O (R10247, EC 2.8.1.10). Catalysed by thiazole synthase: thiG (t3471).
(5) 2-[(2R,5Z)-2-Carboxy-4-methylthiazol-5(2H)-ylidene]ethyl phosphate <=> 2-(2-Carboxy-4-methylthiazol-5-yl)ethyl phosphate. Reaction R09977. No gene is listed for this step.
(6) New starting compound: Aminoimidazole ribotide <=> 4-Amino-2-methyl-5-(phosphooxymethyl)pyrimidine. Aminoimidazole ribotide + S-Adenosyl-L-methionine <=> 4-Amino-2-methyl-5-(phosphooxymethyl)pyrimidine + 5'-Deoxyadenosine + L-Methionine + Formate + CO (R03472, EC 4.1.99.17). Catalysed by phosphomethylpyrimidine synthase: thiC (t3467).
(7) 4-Amino-2-methyl-5-(phosphooxymethyl)pyrimidine <=> 4-Amino-5-hydroxymethyl-2-methylpyrimidine diphosphate. ATP + 4-Amino-2-methyl-5-(phosphooxymethyl)pyrimidine <=> ADP + 4-Amino-5-hydroxymethyl-2-methylpyrimidine diphosphate (R04509, EC 2.7.4.7). Catalysed by hydroxymethylpyrimidine/phosphomethylpyrimidine kinase: thiD (t0710).
(8) 4-Amino-5-hydroxymethyl-2-methylpyrimidine diphosphate + 2-(2-Carboxy-4-methylthiazol-5-yl)ethyl phosphate <=> Thiamin monophosphate. 4-Amino-5-hydroxymethyl-2-methylpyrimidine diphosphate + 2-(2-Carboxy-4-methylthiazol-5-yl)ethyl phosphate <=> Thiamin monophosphate + Diphosphate + CO2 (R10712, EC 2.5.1.3). Catalysed by thiamine-phosphate pyrophosphorylase: thiE (t3468).
(9) Thiamin monophosphate <=> Thiamin diphosphate. ATP + Thiamin monophosphate <=> ADP + Thiamin diphosphate (R00617, EC 2.7.4.16). Catalysed by thiamine-monophosphate kinase: t2444.

Deoxyribonucleotide biosynthesis, ADP/GDP/CDP/UDP => dATP/dGTP/dCTP/dUTP (module M00053, complete in this genome):
(1) ADP <=> dADP. dADP + Thioredoxin disulfide + H2O <=> Thioredoxin + ADP (R02017, EC 1.17.4.1). Catalysed by ribonucleoside-diphosphate reductase alpha chain: nrdA (t0587), nrdE (t2704); ribonucleoside-diphosphate reductase beta chain: nrdB (t0586), nrdF (t2705).
(2) dADP <=> dATP. ATP + dADP <=> ADP + dATP (R01137, EC 2.7.4.6). Catalysed by nucleoside-diphosphate kinase: ndk (t0330).
(3) New starting compound: GDP <=> dGDP. dGDP + Thioredoxin disulfide + H2O <=> GDP + Thioredoxin (R02019, EC 1.17.4.1). Catalysed by ribonucleoside-diphosphate reductase alpha chain: nrdA, nrdE; ribonucleoside-diphosphate reductase beta chain: nrdB, nrdF.
(4) dGDP <=> dGTP. ATP + dGDP <=> ADP + dGTP (R01857, EC 2.7.4.6). Catalysed by nucleoside-diphosphate kinase: ndk.
(5) New starting compound: CDP <=> dCDP. dCDP + Thioredoxin disulfide + H2O <=> Thioredoxin + CDP (R02024, EC 1.17.4.1). Catalysed by ribonucleoside-diphosphate reductase alpha chain: nrdA, nrdE; ribonucleoside-diphosphate reductase beta chain: nrdB, nrdF.
(6) dCDP <=> dCTP. ATP + dCDP <=> ADP + dCTP (R02326, EC 2.7.4.6). Catalysed by nucleoside-diphosphate kinase: ndk.
(7) New starting compound: UDP <=> dUDP. dUDP + Thioredoxin disulfide + H2O <=> Thioredoxin + UDP (R02018, EC 1.17.4.1). Catalysed by ribonucleoside-diphosphate reductase alpha chain: nrdA, nrdE; ribonucleoside-diphosphate reductase beta chain: nrdB, nrdF.
(8) dUDP <=> dUTP. ATP + dUDP <=> ADP + dUTP (R02331, EC 2.7.4.6). Catalysed by nucleoside-diphosphate kinase: ndk.

Gluconeogenesis, oxaloacetate => fructose-6P (module M00003, complete in this genome):
(1) Oxaloacetate <=> Phosphoenolpyruvate. ATP + Oxaloacetate <=> ADP + Phosphoenolpyruvate + CO2 (R00341, EC 4.1.1.49). Catalysed by phosphoenolpyruvate carboxykinase (ATP): pckA (t4006).
(2) Phosphoenolpyruvate <=> 2-Phospho-D-glycerate. Reaction R00658 (eno), as in step 9 of module M00001.
(3) 2-Phospho-D-glycerate <=> 3-Phospho-D-glycerate. Reaction R01518 (gpmA, t3815, gpmB), as in step 8 of module M00001.
(4) 3-Phospho-D-glycerate <=> 3-Phospho-D-glyceroyl phosphate. Reaction R01512 (pgk), as in step 7 of module M00001.
(5) 3-Phospho-D-glyceroyl phosphate <=> D-Glyceraldehyde 3-phosphate. Reaction R01061 (gapA), as in step 6 of module M00001.
(6) D-Glyceraldehyde 3-phosphate <=> Glycerone phosphate. Reaction R01015 (tpiA), as in step 5 of module M00001.
(7) Glycerone phosphate + D-Glyceraldehyde 3-phosphate <=> D-Fructose 1,6-bisphosphate. Reaction R01068 (fba, fbaB), as in step 4 of module M00001.
(8) D-Fructose 1,6-bisphosphate <=> D-Fructose 6-phosphate. D-Fructose 1,6-bisphosphate + H2O <=> D-Fructose 6-phosphate + Orthophosphate (R00762, EC 3.1.3.11). Catalysed by fructose-1,6-bisphosphatase II: glpX (t3533); fructose-1,6-bisphosphatase I: fbp (t4469).

Siroheme biosynthesis, glutamyl-tRNA => siroheme (module M00846, complete in this genome):
(1) L-Glutamyl-tRNA(Glu) <=> (S)-4-Amino-5-oxopentanoate. Reaction R04109 (hemA), as in step 2 of module M00121.
(2) (S)-4-Amino-5-oxopentanoate <=> 5-Aminolevulinate. Reaction R02272 (hemL), as in step 3 of module M00121.
(3) 5-Aminolevulinate <=> Porphobilinogen. Reaction R00036 (hemB), as in step 4 of module M00121.
(4) Porphobilinogen <=> Hydroxymethylbilane. Reaction R00084 (hemC), as in step 5 of module M00121.
(5) Hydroxymethylbilane <=> Uroporphyrinogen III. Reaction R03165 (hemD), as in step 6 of module M00121.
(6) Uroporphyrinogen III <=> Precorrin 2. 2 S-Adenosyl-L-methionine + Uroporphyrinogen III <=> 2 S-Adenosyl-L-homocysteine + Precorrin 2 (R03194, EC 2.1.1.107). Catalysed by uroporphyrin-III C-methyltransferase / precorrin-2 dehydrogenase / sirohydrochlorin ferrochelatase: cysG (t4028); uroporphyrin-III C-methyltransferase: hemX (t3361).
(7) Precorrin 2 <=> Sirohydrochlorin. Precorrin 2 + NAD+ <=> Sirohydrochlorin + NADH + H+ (R03947, EC 1.3.1.76). Catalysed by uroporphyrin-III C-methyltransferase / precorrin-2 dehydrogenase / sirohydrochlorin ferrochelatase: cysG.
(8) Sirohydrochlorin <=> Siroheme. Siroheme + 2 H+ <=> Fe2+ + Sirohydrochlorin (R02864, EC 4.99.1.4). Catalysed by uroporphyrin-III C-methyltransferase / precorrin-2 dehydrogenase / sirohydrochlorin ferrochelatase: cysG.

Ubiquinone biosynthesis, O2-independent, prokaryotes, chorismate (+ polyprenyl-PP) => ubiquinol (module M00989, complete in this genome):
(1) Chorismate <=> 4-Hydroxybenzoate. Reaction R01302 (ubiC), as in step 1 of module M00117.
(2) 4-Hydroxybenzoate + all-trans-Polyprenyl diphosphate <=> 4-Hydroxy-3-polyprenylbenzoate. Reaction R05000 (ubiA), as in step 2 of module M00117.
(3) 4-Hydroxy-3-polyprenylbenzoate <=> 2-Polyprenylphenol. Reaction R04985 (yigC, ubiX, t2822), as in step 3 of module M00117.
(4) 2-Polyprenylphenol <=> 2-Polyprenyl-6-hydroxyphenol. 2-Polyprenylphenol + Prephenate + Acceptor <=> 2-Polyprenyl-6-hydroxyphenol + Phenylpyruvate + CO2 + Reduced acceptor (R13439, EC 1.97.1.15). Catalysed by 2-(all-trans-polyprenyl)phenol 6-hydroxylase (prephenate) UbiU: t3194; 2-(all-trans-polyprenyl)phenol 6-hydroxylase (prephenate) UbiV: yhbV (t3195).
(5) 2-Polyprenyl-6-hydroxyphenol <=> 2-Polyprenyl-6-methoxyphenol. Reaction R08769 (ubiG), as in step 5 of module M00117.
(6) 2-Polyprenyl-6-methoxyphenol <=> 2-Methoxy-6-all-trans-polyprenyl-1,4-benzoquinol. 2-Polyprenyl-6-methoxyphenol + Prephenate + Acceptor <=> 2-Methoxy-6-all-trans-polyprenyl-1,4-benzoquinol + Phenylpyruvate + CO2 + Reduced acceptor (R13440, EC 1.97.1.15). Catalysed by 2-(all-trans-polyprenyl)phenol 6-hydroxylase (prephenate) UbiU: t3194; 2-(all-trans-polyprenyl)phenol 6-hydroxylase (prephenate) UbiV: yhbV.
(7) 2-Methoxy-6-all-trans-polyprenyl-1,4-benzoquinol <=> 5-Methoxy-2-methyl-3-(all-trans-polyprenyl)benzene-1,4-diol. Reaction R09737 (ubiE), as in step 7 of module M00117.
(8) 5-Methoxy-2-methyl-3-(all-trans-polyprenyl)benzene-1,4-diol <=> 3-Demethylubiquinol. 5-Methoxy-2-methyl-3-(all-trans-polyprenyl)benzene-1,4-diol + Prephenate + Acceptor <=> 3-Demethylubiquinol + Phenylpyruvate + CO2 + Reduced acceptor (R13441, EC 1.97.1.15). Catalysed by 2-(all-trans-polyprenyl)phenol 6-hydroxylase (prephenate) UbiU: t3194; 2-(all-trans-polyprenyl)phenol 6-hydroxylase (prephenate) UbiV: yhbV.
(9) 3-Demethylubiquinol <=> Ubiquinol. Reaction R12657 (ubiG), as in step 9 of module M00117.

PreQ1 biosynthesis, GTP => 7-Aminomethyl-7-deazaguanine (module M00988, complete in this genome):
(1) GTP <=> Formamidopyrimidine nucleoside triphosphate. Reaction R00428 (folE), as in step 1 of module M00126.
(2) Formamidopyrimidine nucleoside triphosphate <=> 2,5-Diaminopyrimidine nucleoside triphosphate. Reaction R05046 (folE), as in step 2 of module M00126.
(3) 2,5-Diaminopyrimidine nucleoside triphosphate <=> 2,5-Diamino-6-(5'-triphosphoryl-3',4'-trihydroxy-2'-oxopentyl)-amino-4-oxopyrimidine. Reaction R05048 (folE), as in step 3 of module M00126.
(4) 2,5-Diamino-6-(5'-triphosphoryl-3',4'-trihydroxy-2'-oxopentyl)-amino-4-oxopyrimidine <=> 7,8-Dihydroneopterin 3'-triphosphate. Reaction R04639 (folE), as in step 4 of module M00126.
(5) 7,8-Dihydroneopterin 3'-triphosphate <=> 6-Carboxy-5,6,7,8-tetrahydropterin. 7,8-Dihydroneopterin 3'-triphosphate + H2O <=> 6-Carboxy-5,6,7,8-tetrahydropterin + Acetaldehyde + Triphosphate (R09959, EC 4.1.2.50). Catalysed by 6-pyruvoyltetrahydropterin/6-carboxytetrahydropterin synthase: t2850.
(6) 6-Carboxy-5,6,7,8-tetrahydropterin <=> 7-Carboxy-7-carbaguanine. 6-Carboxy-5,6,7,8-tetrahydropterin <=> 7-Carboxy-7-carbaguanine + Ammonia (R10002, EC 4.3.99.3). Catalysed by 7-carboxy-7-deazaguanine synthase: t2852.
(7) 7-Carboxy-7-carbaguanine <=> 7-Cyano-7-carbaguanine. 2 ATP + Ammonia + 7-Carboxy-7-carbaguanine <=> 2 AMP + 2 Diphosphate + 7-Cyano-7-carbaguanine (R09978, EC 6.3.4.20). Catalysed by 7-cyano-7-deazaguanine synthase: ybaX (t2405).
(8) 7-Cyano-7-carbaguanine <=> 7-Aminomethyl-7-carbaguanine. 7-Aminomethyl-7-carbaguanine + 2 NADP+ <=> 7-Cyano-7-carbaguanine + 2 NADPH + 2 H+ (R07605, EC 1.7.1.13). Catalysed by 7-cyano-7-deazaguanine reductase: t2876.

Shikimate pathway, phosphoenolpyruvate + erythrose-4P => chorismate (module M00022, complete in this genome):
(1) Phosphoenolpyruvate + D-Erythrose 4-phosphate <=> 2-Dehydro-3-deoxy-D-arabino-heptonate 7-phosphate. Phosphoenolpyruvate + D-Erythrose 4-phosphate + H2O <=> 2-Dehydro-3-deoxy-D-arabino-heptonate 7-phosphate + Orthophosphate (R01826, EC 2.5.1.54). Catalysed by 3-deoxy-7-phosphoheptulonate synthase: aroH (t1228), aroG (t2118), aroF (t2625).
(2) 2-Dehydro-3-deoxy-D-arabino-heptonate 7-phosphate <=> 3-Dehydroquinate. 2-Dehydro-3-deoxy-D-arabino-heptonate 7-phosphate <=> 3-Dehydroquinate + Orthophosphate (R03083, EC 4.2.3.4). Catalysed by 3-dehydroquinate synthase: aroB (t4020).
(3) 3-Dehydroquinate <=> 3-Dehydroshikimate. 3-Dehydroquinate <=> 3-Dehydroshikimate + H2O (R03084, EC 4.2.1.10). Catalysed by 3-dehydroquinate dehydratase I: aroD (t1231).
(4) 3-Dehydroshikimate <=> Shikimate. Shikimate + NADP+ <=> 3-Dehydroshikimate + NADPH + H+ (R02413, EC 1.1.1.25). Catalysed by shikimate dehydrogenase: t3664, aroE (t4103).
(5) Shikimate <=> Shikimate 3-phosphate. ATP + Shikimate <=> ADP + Shikimate 3-phosphate (R02412, EC 2.7.1.71). Catalysed by shikimate kinase: aroL (t2476), aroK (t4019).
(6) Shikimate 3-phosphate <=> 5-O-(1-Carboxyvinyl)-3-phosphoshikimate. Phosphoenolpyruvate + Shikimate 3-phosphate <=> Orthophosphate + 5-O-(1-Carboxyvinyl)-3-phosphoshikimate (R03460, EC 2.5.1.19). Catalysed by 3-phosphoshikimate 1-carboxyvinyltransferase: aroA (t1956).
(7) 5-O-(1-Carboxyvinyl)-3-phosphoshikimate <=> Chorismate. 5-O-(1-Carboxyvinyl)-3-phosphoshikimate <=> Chorismate + Orthophosphate (R01714, EC 4.2.3.5). Catalysed by chorismate synthase: aroC (t0480).

Pyridoxal phosphate biosynthesis, erythrose-4P => pyridoxal-P (module M00124, complete in this genome):
(1) D-Erythrose 4-phosphate <=> 4-Phospho-D-erythronate. D-Erythrose 4-phosphate + NAD+ + H2O <=> 4-Phospho-D-erythronate + NADH + H+ (R01825, EC 1.2.1.72). Catalysed by D-erythrose 4-phosphate dehydrogenase: epd (t2989).
(2) 4-Phospho-D-erythronate <=> 2-Oxo-3-hydroxy-4-phosphobutanoate. 4-Phospho-D-erythronate + NAD+ <=> 2-Oxo-3-hydroxy-4-phosphobutanoate + NADH + H+ (R04210, EC 1.1.1.290). Catalysed by erythronate-4-phosphate dehydrogenase: pdxB (t0494).
(3) 2-Oxo-3-hydroxy-4-phosphobutanoate <=> O-Phospho-4-hydroxy-L-threonine. O-Phospho-4-hydroxy-L-threonine + 2-Oxoglutarate <=> 2-Oxo-3-hydroxy-4-phosphobutanoate + L-Glutamate (R05085, EC 2.6.1.52). Catalysed by phosphoserine aminotransferase: serC (t1957).
(4) O-Phospho-4-hydroxy-L-threonine <=> 2-Amino-3-oxo-4-phosphonooxybutyrate. O-Phospho-4-hydroxy-L-threonine + NAD+ <=> 2-Amino-3-oxo-4-phosphonooxybutyrate + NADH + H+ (R05681, EC 1.1.1.262). Catalysed by 4-hydroxythreonine-4-phosphate dehydrogenase: pdxA (t0094).
(5) 2-Amino-3-oxo-4-phosphonooxybutyrate <=> 3-Amino-2-oxopropyl phosphate. 2-Amino-3-oxo-4-phosphonooxybutyrate <=> 3-Amino-2-oxopropyl phosphate + CO2 (R07406, EC 1.1.1.262). Catalysed by 4-hydroxythreonine-4-phosphate dehydrogenase: pdxA.
(6) 3-Amino-2-oxopropyl phosphate <=> Pyridoxine phosphate. 3-Amino-2-oxopropyl phosphate + 1-Deoxy-D-xylulose 5-phosphate <=> Pyridoxine phosphate + Orthophosphate + 2 H2O (R05838, EC 2.6.99.2). Catalysed by pyridoxine 5-phosphate synthase: pdxJ (t0279).
(7) Pyridoxine phosphate <=> Pyridoxal phosphate. Pyridoxine phosphate + Oxygen <=> Hydrogen peroxide + Pyridoxal phosphate (R00278, EC 1.4.3.5). Catalysed by pyridoxamine 5'-phosphate oxidase: pdxH (t1316).

Lysine degradation, bacteria, L-lysine => succinate (module M00956, complete in this genome):
(1) L-Lysine <=> Cadaverine. L-Lysine <=> Cadaverine + CO2 (R00462, EC 4.1.1.18). Catalysed by lysine decarboxylase: ldcC (t0236), cadA (t0297).
(2) Cadaverine <=> 5-Aminopentanal. Cadaverine + 2-Oxoglutarate <=> 5-Aminopentanal + L-Glutamate (R12214, EC 2.6.1.82). Catalysed by putrescine aminotransferase: t3138.
(3) 5-Aminopentanal <=> 5-Aminopentanoate. 5-Aminopentanal + NAD+ + H2O <=> 5-Aminopentanoate + NADH + H+ (R12215, EC 1.2.1.19). Catalysed by aminobutyraldehyde dehydrogenase: t1506.
(4) 5-Aminopentanoate <=> 5-Oxopentanoate. 5-Aminopentanoate + 2-Oxoglutarate <=> 5-Oxopentanoate + L-Glutamate (R02274, EC 2.6.1.48). Catalysed by 4-aminobutyrate aminotransferase / (S)-3-amino-2-methylpropionate transaminase / 5-aminovalerate transaminase: gabT (t2687).
(5) 5-Oxopentanoate <=> Glutarate. 5-Oxopentanoate + NAD+ + H2O <=> Glutarate + NADH + H+ (R02401, EC 1.2.1.20). Catalysed by succinate-semialdehyde dehydrogenase / glutarate-semialdehyde dehydrogenase: gabD (t2686).
(6) Glutarate + 2-Oxoglutarate <=> (S)-2-Hydroxyglutarate + Succinate. Glutarate + 2-Oxoglutarate + Oxygen <=> (S)-2-Hydroxyglutarate + Succinate + CO2 (R12216, EC 1.14.11.64). Catalysed by glutarate dioxygenase: t2684.
(7) (S)-2-Hydroxyglutarate <=> 2-Oxoglutarate. (S)-2-Hydroxyglutarate + Quinone <=> 2-Oxoglutarate + Hydroquinone (R12217, EC 1.1.5.13). Catalysed by (S)-2-hydroxyglutarate dehydrogenase: ygaF (t2685).

UDP-MurNAc biosynthesis, Fru-6P => UDP-MurNAc (module M00995, complete in this genome):
(1) D-Fructose 6-phosphate <=> D-Glucosamine 6-phosphate. L-Glutamine + D-Fructose 6-phosphate <=> L-Glutamate + D-Glucosamine 6-phosphate (R00768, EC 2.6.1.16). Catalysed by glutamine---fructose-6-phosphate transaminase (isomerizing): glmS (t3658).
(2) D-Glucosamine 6-phosphate <=> alpha-D-Glucosamine 1-phosphate. alpha-D-Glucosamine 1-phosphate <=> D-Glucosamine 6-phosphate (R02060, EC 5.4.2.10). Catalysed by phosphoglucosamine mutase: t3211.
(3) alpha-D-Glucosamine 1-phosphate <=> N-Acetyl-alpha-D-glucosamine 1-phosphate. Acetyl-CoA + alpha-D-Glucosamine 1-phosphate <=> CoA + N-Acetyl-alpha-D-glucosamine 1-phosphate (R05332, EC 2.3.1.157). Catalysed by bifunctional UDP-N-acetylglucosamine pyrophosphorylase / glucosamine-1-phosphate N-acetyltransferase: glmU (t3657).
(4) N-Acetyl-alpha-D-glucosamine 1-phosphate <=> UDP-N-acetyl-alpha-D-glucosamine. UTP + N-Acetyl-alpha-D-glucosamine 1-phosphate <=> Diphosphate + UDP-N-acetyl-alpha-D-glucosamine (R00416, EC 2.7.7.23). Catalysed by bifunctional UDP-N-acetylglucosamine pyrophosphorylase / glucosamine-1-phosphate N-acetyltransferase: glmU.
(5) UDP-N-acetyl-alpha-D-glucosamine <=> UDP-N-acetyl-3-(1-carboxyvinyl)-D-glucosamine. Phosphoenolpyruvate + UDP-N-acetyl-alpha-D-glucosamine <=> UDP-N-acetyl-3-(1-carboxyvinyl)-D-glucosamine + Orthophosphate (R00660, EC 2.5.1.7). Catalysed by UDP-N-acetylglucosamine 1-carboxyvinyltransferase: murA (t3224).
(6) UDP-N-acetyl-3-(1-carboxyvinyl)-D-glucosamine <=> UDP-N-acetylmuramate. UDP-N-acetylmuramate + NAD+ <=> UDP-N-acetyl-3-(1-carboxyvinyl)-D-glucosamine + NADH + H+ (R03191, EC 1.3.1.98). Catalysed by UDP-N-acetylmuramate dehydrogenase: murB (t3489). Alternatively: UDP-N-acetylmuramate + NADP+ <=> UDP-N-acetyl-3-(1-carboxyvinyl)-D-glucosamine + NADPH + H+ (R03192, EC 1.3.1.98). Catalysed by UDP-N-acetylmuramate dehydrogenase: murB.

Methylcitrate cycle (module M00982, complete in this genome):
(1) Oxaloacetate + Propanoyl-CoA <=> 2-Methylcitrate. 2-Methylcitrate + CoA <=> Propanoyl-CoA + Oxaloacetate + H2O (R00931, EC 2.3.3.5). Catalysed by 2-methylcitrate synthase: prpC.
(2) 2-Methylcitrate <=> 2-Methyl-trans-aconitate. Reaction R11263. No gene is listed for this step.
(3) 2-Methyl-trans-aconitate <=> (Z)-But-2-ene-1,2,3-tricarboxylate. Reaction R11264. No gene is listed for this step.
  Alternative to steps 2-3: 2-Methylcitrate <=> (Z)-But-2-ene-1,2,3-tricarboxylate. 2-Methylcitrate <=> (Z)-But-2-ene-1,2,3-tricarboxylate + H2O (R04424, EC 4.2.1.79). Catalysed by 2-methylcitrate dehydratase: prpD (t2494).
(4) (Z)-But-2-ene-1,2,3-tricarboxylate <=> (2S,3R)-3-Hydroxybutane-1,2,3-tricarboxylate. (2S,3R)-3-Hydroxybutane-1,2,3-tricarboxylate <=> (Z)-But-2-ene-1,2,3-tricarboxylate + H2O (R04425, EC 4.2.1.99). Catalysed by aconitate hydratase 2 / 2-methylisocitrate dehydratase: acnB; aconitate hydratase A / 2-methylisocitrate dehydratase: acnA.
(5) (2S,3R)-3-Hydroxybutane-1,2,3-tricarboxylate <=> Succinate. (2S,3R)-3-Hydroxybutane-1,2,3-tricarboxylate <=> Pyruvate + Succinate (R00409, EC 4.1.3.30). Catalysed by isocitrate/methylisocitrate lyase: aceA (t4112); methylisocitrate lyase: prpB (t2496).
(6) Succinate <=> Fumarate. Reaction R02164 (sdhA, sdhB, sdhC, sdhD, frdA, frdB, frdC, frdD), as in step 8 of module M00009.
(7) Fumarate <=> (S)-Malate. Reaction R01082 (ydhZ, fumA, fumB, fumC), as in step 9 of module M00009.
(8) (S)-Malate <=> Oxaloacetate. Reaction R00342 (mdh), as in step 10 of module M00009.

Tryptophan biosynthesis, chorismate => tryptophan (module M00023, complete in this genome):
(1) Chorismate <=> Anthranilate. Chorismate + Ammonia <=> Anthranilate + Pyruvate + H2O (R00985, EC 4.1.3.27). Catalysed by anthranilate synthase component I: trpE (t1635); anthranilate synthase/phosphoribosyltransferase: trpD (t1636). Alternatively: Chorismate + L-Glutamine <=> Anthranilate + Pyruvate + L-Glutamate (R00986, EC 4.1.3.27). Catalysed by anthranilate synthase component I: trpE; anthranilate synthase/phosphoribosyltransferase: trpD.
(2) Anthranilate <=> N-(5-Phospho-D-ribosyl)anthranilate. N-(5-Phospho-D-ribosyl)anthranilate + Diphosphate <=> Anthranilate + 5-Phospho-alpha-D-ribose 1-diphosphate (R01073, EC 2.4.2.18). Catalysed by anthranilate synthase/phosphoribosyltransferase: trpD.
(3) N-(5-Phospho-D-ribosyl)anthranilate <=> 1-(2-Carboxyphenylamino)-1-deoxy-D-ribulose 5-phosphate (R03509, EC 5.3.1.24). Catalysed by indole-3-glycerol phosphate synthase / phosphoribosylanthranilate isomerase: trpC (t1637).
(4) 1-(2-Carboxyphenylamino)-1-deoxy-D-ribulose 5-phosphate <=> Indoleglycerol phosphate. 1-(2-Carboxyphenylamino)-1-deoxy-D-ribulose 5-phosphate <=> Indoleglycerol phosphate + CO2 + H2O (R03508, EC 4.1.1.48). Catalysed by indole-3-glycerol phosphate synthase / phosphoribosylanthranilate isomerase: trpC.
(5) Indoleglycerol phosphate <=> L-Tryptophan. L-Serine + Indoleglycerol phosphate <=> L-Tryptophan + D-Glyceraldehyde 3-phosphate + H2O (R02722, EC 4.2.1.20). Catalysed by tryptophan synthase alpha chain: trpA (t1639); tryptophan synthase beta chain: trpB (t1638).

De novo pyrimidine biosynthesis, glutamine (+ PRPP) => UMP (module M00051, complete in this genome):
(1) L-Glutamine <=> Carbamoyl phosphate. 2 ATP + L-Glutamine + HCO3- + H2O <=> 2 ADP + Orthophosphate + L-Glutamate + Carbamoyl phosphate (R00575, EC 6.3.5.5). Catalysed by carbamoyl-phosphate synthase large subunit: carB (t0068); carbamoyl-phosphate synthase small subunit: carA (t0067).
(2) Carbamoyl phosphate <=> N-Carbamoyl-L-aspartate. Carbamoyl phosphate + L-Aspartate <=> Orthophosphate + N-Carbamoyl-L-aspartate (R01397, EC 2.1.3.2). Catalysed by aspartate carbamoyltransferase catalytic subunit: pyrB (t4495); aspartate carbamoyltransferase regulatory subunit: pyrI (t4494).
(3) N-Carbamoyl-L-aspartate <=> (S)-Dihydroorotate. (S)-Dihydroorotate + H2O <=> N-Carbamoyl-L-aspartate (R01993, EC 3.5.2.3). Catalysed by dihydroorotase: pyrC (t1757), t4479.
(4) (S)-Dihydroorotate <=> Orotate. (S)-Dihydroorotate + Quinone <=> Orotate + Hydroquinone (R01868, EC 1.3.5.2). Catalysed by dihydroorotate dehydrogenase: pyrD (t1862).
(5) Orotate + 5-Phospho-alpha-D-ribose 1-diphosphate <=> Orotidine 5'-phosphate. Orotidine 5'-phosphate + Diphosphate <=> Orotate + 5-Phospho-alpha-D-ribose 1-diphosphate (R01870, EC 2.4.2.10). Catalysed by orotate phosphoribosyltransferase: pyrE (t3785).
(6) Orotidine 5'-phosphate <=> UMP. Orotidine 5'-phosphate <=> UMP + CO2 (R00965, EC 4.1.1.23). Catalysed by orotidine-5'-phosphate decarboxylase: pyrF (t1620).

Glyoxylate cycle (module M00012, complete in this genome):
(1) Acetyl-CoA + Oxaloacetate <=> Citrate. Reaction R00351 (gltA, prpC), as in step 1 of module M00009.
(2) Citrate <=> cis-Aconitate. Reaction R01325 (acnB, acnA), as in step 2 of module M00009.
(3) cis-Aconitate <=> Isocitrate. Reaction R01900 (acnB, acnA), as in step 2 of module M00009.
(4) Isocitrate <=> Glyoxylate. Isocitrate <=> Succinate + Glyoxylate (R00479, EC 4.1.3.1). Catalysed by isocitrate/methylisocitrate lyase: aceA.
(5) Acetyl-CoA + Glyoxylate <=> (S)-Malate. (S)-Malate + CoA <=> Acetyl-CoA + H2O + Glyoxylate (R00472, EC 2.3.3.9). Catalysed by malate synthase: aceB (t4111).
(6) (S)-Malate <=> Oxaloacetate. Reaction R00342 (mdh), as in step 10 of module M00009.

Und-P-alpha-L-Ara4N biosynthesis, UDP-Glc => UDP-L-Ara4FN => Und-P-alpha-L-Ara4N (module M00761, complete in this genome):
(1) UDP-glucose <=> UDP-glucuronate. UDP-glucose + H2O + 2 NAD+ <=> UDP-glucuronate + 2 NADH + 2 H+ (R00286, EC 1.1.1.22). Catalysed by UDPglucose 6-dehydrogenase: ugd (t0793).
(2) UDP-glucuronate <=> UDP-L-Ara4O. UDP-glucuronate + NAD+ <=> UDP-L-Ara4O + CO2 + NADH + H+ (R07658, EC 1.1.1.305). Catalysed by UDP-4-amino-4-deoxy-L-arabinose formyltransferase / UDP-glucuronic acid dehydrogenase (UDP-4-keto-hexauronic acid decarboxylating): t0564.
(3) UDP-L-Ara4O <=> UDP-L-Ara4N. UDP-L-Ara4O + L-Glutamate <=> UDP-L-Ara4N + 2-Oxoglutarate (R07659, EC 2.6.1.87). Catalysed by UDP-4-amino-4-deoxy-L-arabinose-oxoglutarate aminotransferase: t0566.
(4) UDP-L-Ara4N <=> UDP-L-Ara4FN. 10-Formyltetrahydrofolate + UDP-L-Ara4N <=> Tetrahydrofolate + UDP-L-Ara4FN (R07660, EC 2.1.2.13). Catalysed by UDP-4-amino-4-deoxy-L-arabinose formyltransferase / UDP-glucuronic acid dehydrogenase (UDP-4-keto-hexauronic acid decarboxylating): t0564.
(5) UDP-L-Ara4FN <=> Undecaprenyl phosphate alpha-L-Ara4FN. UDP-L-Ara4FN + di-trans,poly-cis-Undecaprenyl phosphate <=> Undecaprenyl phosphate alpha-L-Ara4FN + UDP (R07661, EC 2.4.2.53). Catalysed by undecaprenyl-phosphate 4-deoxy-4-formamido-L-arabinose transferase: pmrF (t0565).
(6) Undecaprenyl phosphate alpha-L-Ara4FN <=> Undecaprenyl phosphate alpha-L-Ara4N. Undecaprenyl phosphate alpha-L-Ara4FN + H2O <=> Undecaprenyl phosphate alpha-L-Ara4N + Formate (R07662, EC 3.5.1.-). Catalysed by undecaprenyl phosphate-alpha-L-ara4FN deformylase: t0563.
